One subsystem of AGORA 1.03 Methanobrevibacter smithii ATCC 35061, a genome-scale metabolic model of Methanobrevibacter smithii ATCC 35061: 12 reactions and 4 genes.

1. S-adenosylmethione:2-demthylmenaquinone methyltransferase (menaquinone 8)
   2-Demethylmenaquinone 8 + S-Adenosyl-L-methionine <-> S-Adenosyl-L-homocysteine + H+ + Menaquinone 8  (cytosol)
   Genes: peg.29

2. 2-heptaprenyl-1,4-naphthoquinone methyltransferase (EC 2.1.1.163)
   S-Adenosyl-L-methionine + Demethylphylloquinone <-> S-Adenosyl-L-homocysteine + H+ + phylloquinone  (cytosol)
   Genes: peg.29

3. Chorismate pyruvate lyase, EC 4.1.3.40
   chorismate -> 4-hydroxybenzoate + pyruvate  (cytosol)

4. Hydroxybenzoate octaprenyltransferase, EC 2.5.1.39
   4-hydroxybenzoate + all-trans-Octaprenyl diphosphate -> 3-Octaprenyl-4-hydroxybenzoate + Diphosphate  (cytosol)

5. Octaprenyl-hydroxybenzoate decarboxylase, EC 4.1.1.98
   3-Octaprenyl-4-hydroxybenzoate + H+ -> 2-Octaprenylphenol + CO2  (cytosol)
   Genes: (peg.1283) or (peg.240)

6. R04987
   2-Octaprenylphenol + H+ + NADPH + O2 -> 2-Octaprenyl-6-hydroxyphenol + H2O + NADP+  (cytosol)
   Genes: peg.523

7. 2-octaprenyl-6-hydroxyphenol methylase, EC 2.1.1.222
   2-Octaprenyl-6-hydroxyphenol + S-Adenosyl-L-methionine -> 2-Octaprenyl-6-methoxyphenol + S-Adenosyl-L-homocysteine + H+  (cytosol)

8. 2-octaprenyl-6-methoxyphenol hydroxylase (anaerobic)
   2-Octaprenyl-6-methoxyphenol + 2 ATP + 3 H2O + NAD+ -> 2-Octaprenyl-6-methoxy-1,4-benzoquinol + 2 ADP + 3 H+ + NADH + 2 phosphate  (cytosol)

9. 2-Octaprenyl-6-methoxy-benzoquinol methylase, EC 2.1.1.201
   2-Octaprenyl-6-methoxy-1,4-benzoquinol + S-Adenosyl-L-methionine -> 2-Octaprenyl-3-methyl-6-methoxy- 1,4-benzoquinol + S-Adenosyl-L-homocysteine + H+  (cytosol)

10. 2-Octaprenyl-3-methyl-6-methoxy-1,4-benzoquinol hydroxylase (anaerobic)
   2-Octaprenyl-3-methyl-6-methoxy- 1,4-benzoquinol + 2 ATP + 3 H2O + NAD+ -> 2-Octaprenyl-3-methyl-5-hydroxy-6-methoxy-1,4-benzoquinol + 2 ADP + 3 H+ + NADH + 2 phosphate  (cytosol)

11. 3-Dimethylubiquinonol 3-methyltransferase, EC 2.1.1.64
   2-Octaprenyl-3-methyl-5-hydroxy-6-methoxy-1,4-benzoquinol + S-Adenosyl-L-methionine -> S-Adenosyl-L-homocysteine + H+ + Ubiquinol-8  (cytosol)

12. 2-Octaprenylphenol hydroxylase (anaerobic)
   2-Octaprenylphenol + 2 ATP + 3 H2O + NAD+ -> 2-Octaprenyl-6-hydroxyphenol + 2 ADP + 3 H+ + NADH + 2 phosphate  (cytosol)

Genes: peg.29, peg.523, peg.1283, peg.240

Subsystem: Ubiquinone and other terpenoid-quinone biosynthesis